Exchange and demand reactions in an organism or community that the file does not name
Subsystem of (iAF692.split)-(conset1)-(minset1)-(8.0) (SystemsBioinformatics/cbmpy), a genome-scale metabolic model of an organism or community that the file does not name. It holds 138 reactions.

Boundary reactions, extracellular space, enters the system: Riboflavin; 4-Aminobenzoate; Glycine betaine; Pyruvate; Mn2+; Hydrogen sulfide; Phosphate; L-Valine; Urea; L-Leucine; H2O; 4-Hydroxyphenylacetate; L-Cysteine; L-Alanine; R Acetoin; Glycolaldehyde; Methanethiol; Methane; Glycine; Magnesium; Sulfur; Nickel; (S)-2-Acetolactate; D-Gluconate; Nicotinate; Acetate; L-Isoleucine; Biotin; Sodium; Indole 3 acetate; Folate; Potassium; Sulfite; Co2+; Citrate; (R)-Pantothenate; Methanol; L-Proline; L-Glutamate; Ethanolamine; Fe3+; Dimethyl sulfide; Mma c; Nitrogen; Glycerol; L-Lysine; Dimethylamine; Molybdate; D-Glyceraldehyde; Fe2+; Ammonium.
Boundary reactions, extracellular space, leaves the system: D-Glyceraldehyde; H2; Cadmium; Sulfur; Thiamin; L-Proline; Nitrogen; Biotin; 4-Aminobenzoate; Sulfite; Sodium; Mn2+; L-Cysteine; Trimethylamine; (S)-2-Acetolactate; Cob(I)alamin-HBI; L-Alanine; Methanethiol; Dimethyl sulfide; CO2; Unknown riboflavin degradation product; Urea; Thiosulfate; R Acetoin; L-Glutamate; 4-Hydroxyphenylacetate; Methanol; Glycine; Cob(I)alamin; Cu2+; Magnesium; Pyruvate; Nicotinate; Nickel; (R)-Pantothenate; Indole 3 acetate; Chloride; Dimethylamine; Riboflavin; Folate; Glycine betaine; Unknown degradation product of cbl1 for adocbl-HBI synthesis; Ethanolamine; Acetate; Potassium; Glycerol; Carbon monoxide; L-Isoleucine; H2O; Citrate; Fe2+; Zinc; L-Leucine; Methane; Mma c; Molybdate; Co2+; Sulfate; Glycolaldehyde; L-Lysine; Calcium; Phosphate; Fe3+; Cobinamide; L-Valine; Ammonium; D-Gluconate; H+.
Boundary reactions, extracellular space, closed by default: Zinc; Unknown riboflavin degradation product; Cu2+; Cadmium; Thiosulfate; Carbon monoxide; H+; Thiamin; Chloride; H2; Cob(I)alamin; Unknown degradation product of cbl1 for adocbl-HBI synthesis; Sulfate; Cob(I)alamin-HBI; Hydrogen sulfide; CO2; Trimethylamine; Calcium; Cobinamide.